Reactions with no subsystem in Helicobacter pylori GAM83Bi
Subsystem of AGORA2 Helicobacter pylori GAM83Bi, a genome-scale metabolic model of Helicobacter pylori GAM83Bi, version 2.01. It holds 1 reaction.

1. bio1
   0.0030965 10-Formyltetrahydrofolate + 0.0030965 2-Demethylmenaquinone 8 + 0.0030965 5-Methyltetrahydrofolate + 0.0030965 acyl carrier protein + 0.025011 Peptidoglycan polymer (n subunits) + 0.0030965 Adenosylcobalamin + 0.42793 L-alanine + 0.0030965 S-Adenosyl-L-methionine + 0.2467 L-arginine + 0.20083 L-asparagine + 0.20083 L-aspartate + 40.1102 ATP + 0.0030965 calcium(2+) + 0.0030965 Chloride + 0.010648 cardiolipin (tetraoctadecanoyl, n-C18:0) + 0.010648 cardiolipin (14-methyl-hexadecanoyl, anteiso-C17) + 0.010648 cardiolipin (15-methyl-hexadecanoyl, iso-C17) + 0.0030965 CoA + 0.0030965 Co2+ + 0.025011 core oligosaccharide lipid A + 0.084104 CTP + 0.0030965 Cu2+ + 0.076147 L-cysteine + 0.019419 dATP + 0.012626 dCTP + 0.012626 dGTP + DNA replication + 0.02504 dTDP-L-rhamnose + 0.019419 dTTP + 0.0030965 FAD + 0.0030965 Fe2+ + 0.0030965 Fe3+ + 0.21909 L-glutamine + 0.21909 L-glutamate + 0.50987 Glycine + 0.0030965 Reduced glutathione + 0.13541 GTP + 35.5403 H2O + 0.079264 L-histidine + 0.2418 L-isoleucine + 0.0030965 potassium + 0.02504 KDO(2)-lipid IV(A) with laurate + 0.37539 L-leucine + 0.28544 L-lysine + 0.1278 L-methionine + 0.0030965 magnesium + 0.0030965 Mn2+ + 0.0030965 Menaquinone 8 + 0.0030965 NAD+ + 0.0030965 NADP+ + 0.010648 phosphatidylethanolamine (dioctadecanoyl, n-C18:0) + 0.010648 Phosphatidylethanolamine (14-methyl-hexadecanoyl, anteiso-C17) + 0.010648 Phosphatidylethanolamine (15-methyl-hexadecanoyl, iso-C17) + 0.010648 Phosphatidylglycerol (dioctadecanoyl, n-C18:0) + 0.010648 Phosphatidylglycerol (14-methyl-hexadecanoyl, anteiso-C17) + 0.010648 Phosphatidylglycerol (15-methyl-hexadecanoyl, iso-C17) + 0.15452 L-phenylalanine + 0.0030965 Protoheme + 0.18435 L-proline + Protein biosynthesis + 0.0030965 Putrescine + 0.0030965 Pyridoxal 5-phosphate + 0.0030965 Ubiquinone-8 + 0.0030965 Riboflavin + RNA transcription + 0.17946 L-serine + 0.0030965 Siroheme + 0.0030965 sulfate + 0.0030965 Spermidine + 0.0030965 5,6,7,8-Tetrahydrofolate + 0.0030965 Thiamine diphosphate + 0.21107 L-threonine + 0.047202 L-tryptophan + 0.12068 L-tyrosine + 0.025011 Undecaprenyl diphosphate + 0.090832 UTP + 0.35223 L-valine + 0.0030965 Zinc -> 0.025011 Peptidoglycan polymer (n-1 subunits) + 40 ADP + 0.0030965 apoprotein + Produced biomass + 0.0030965 Cobinamide + 0.0030965 5,6-Dimethylbenzimidazole + 40 H+ + 39.9969 phosphate + 0.48461 Diphosphate  (cytoplasm)